Organism: Escherichia coli O6:H1 (strain CFT073 / ATCC 700928 / UPEC)
Category: Metabolite Pathway / Metabolic
Propagated by homology from SMP0641538

Summary:
Phospholipids are membrane components in E. coli. The major phospholipids of E. coli are phosphatidylethanolamine, phosphatidylglycerol, and cardiolipin. All phospholipids contain sn-glycerol-3-phosphate esterified with fatty acids at the sn-1 and sn-2 positions. The reaction starts from a glycerone phosphate (dihydroxyacetone phosphate) produced in glycolysis. The glycerone phosphate is transformed into an sn-glycerol 3-phosphate (glycerol 3 phosphate) by NADPH-driven glycerol-3-phosphate dehydrogenase. sn-Glycerol 3-phosphate is transformed to a 1-acyl-sn-glycerol 3-phosphate (lysophosphatidic acid). This can be achieved by an sn-glycerol-3-phosphate acyltransferase that interacts either with a long-chain acyl-CoA or with an acyl-[acp]. The 1-acyl-sn-glycerol 3-phosphate is transformed into a 1,2-diacyl-sn-glycerol 3-phosphate (phosphatidic acid) through a 1-acylglycerol-3-phosphate O-acyltransferase. This compound is then converted into a CPD-diacylglycerol through a CTP phosphatidate cytididyltransferase. CPD-diacylglycerol can be transformed either into an L-1-phosphatidylserine or an L-1-phosphatidylglycerol-phosphate through a phosphatidylserine synthase or a phosphatidylglycerophosphate synthase, respectively. The L-1-phosphatidylserine transforms into L-1-phosphatidylethanolamine through a phosphatidylserine decarboxylase. On the other hand, L-1-phosphatidylglycerol-phosphate gets transformed into an L-1-phosphatidyl-glycerol through a phosphatidylglycerophosphatase. These 2 products combine to produce a cardiolipin and an ethanolamine. The L-1 phosphatidyl-glycerol can also interact with cardiolipin synthase resulting in a glycerol and a cardiolipin.

References:
PMID 8041620, PMID 9278503, PMID 16738553, PMID 10074094, PMID 6251087, PMID 6997313, PMID 1557036, PMID 2995358, PMID 2002065, PMID 9205837, PMID 3042771, PMID 7610040, PMID 2846511, PMID 8940025, PMID 9097039, PMID 2846510, PMID 8905232

Pathway: Cardiolipin Biosynthesis CL(19:0cycw7/10:0(3-OH)/19:0cycw7/10:0(3-OH)) (SMP0672368)